S22_minglc_871_04-11-2021 (andreas-wagner-uzh/community-assembly-2022): Steroid hormone biosynthesis
Organism: an organism or community that the file does not name
4 reactions.
The model file names no subsystems; reactions are grouped by the subsystem or pathway that their identifiers have in BiGG, VMH, KEGG or MetaCyc, so a group may be only a fragment of its pathway.

- NAD + Testosterone ⇌ NADH + H+ + Androstenedione in the cytosol. Testosterone:NAD+ oxidoreductase, no gene assigned.
- 17alpha-Hydroxypregnenolone ⇌ Acetaldehyde + DHA in the cytosol. 17alpha-Hydroxypregnenolone acetaldehyde-lyase, no gene assigned.
- NADP + Estriol ⇌ NADPH + H+ + 16alpha-Hydroxyestrone in the cytosol. Estriol:NADP+ 17-oxidoreductase, no gene assigned.
- NAD + 17alpha-Hydroxypregnenolone ⇌ NADH + H+ + 17alpha-Hydroxyprogesterone in the cytosol. 17alpha-Hydroxypregnenolone:NAD+ 3-oxidoreductase, no gene assigned.